One subsystem of AGORA2 Streptococcus pneumoniae 5185 06, a genome-scale metabolic model of Streptococcus pneumoniae 5185 06, version 2.01: 19 reactions and 20 genes.

reaction | equation | compartment | EC | gene rule | PMID
Methyltransferase | 5 Methyltetrahydropteroyltri L glutamate + S-Adenosyl-L-homocysteine + H+ <=> S-Adenosyl-L-methionine + Tetrahydropteroyltri L glutamate | cytosol | 2.1.1.- | SPAR127_RS06000 | -
Adenosylhomocysteinase | S-Adenosyl-L-homocysteine + H2O <=> Adenosine + L-homocysteine | cytosol | 3.3.1.1 | - | -
Cystathionine Beta-Synthase | L-homocysteine + L-serine => L-cystathionine + H2O | cytosol | 4.2.1.22 | 760868.3.2134_5.peg | -
cystathionine b-lyase | L-cystathionine + H2O => L-homocysteine + Ammonium + Pyruvate | cytosol | 4.4.1.8 | 760868.3.648_18.peg | -
5 methyltetrahydropteroyltriglutamate homocysteine S methyltransferase | 5 Methyltetrahydropteroyltri L glutamate + L-homocysteine => L-methionine + Tetrahydropteroyltri L glutamate | cytosol | 2.1.1.14 | 760868.3.565_18.peg | -
Methionine Adenosyltransferase | ATP + H2O + L-methionine => S-Adenosyl-L-methionine + phosphate + Diphosphate | cytosol | 2.5.1.6 | SPAR127_RS06770 | -
L-methionine-S-oxide reductase, reversible | L-Methionine Sulfoxide + Reduced thioredoxin <=> H2O + L-methionine + Oxidized thioredoxin | cytosol | 1.8.4.13, 1.8.4.14 | SPAR127_RS08275 or SPAR127_RS06315 | -
cysteine synthase (Thiosulfate) | O-Acetyl-L-serine + Reduced thioredoxin + thiosulfate(2-) <=> Acetate + L-cysteine + H+ + Sulfite + Oxidized thioredoxin | cytosol | 2.5.1.47 | SPAR127_RS13785 | -
Cysteine Desulfhydrase | L-cysteine + H2O => Hydrogen sulfide + Ammonium + Pyruvate | cytosol | 4.4.1.1 | SPAR127_RS06380 | -
O-acetylhomoserine (thiol)-lyase | O-Acetyl-L-homoserine + Hydrogen sulfide => Acetate + H+ + L-homocysteine | cytosol | 2.5.1.49 | 760868.3.942.peg or 760868.3.943.peg | -
cysteine synthase | O-Acetyl-L-serine + Hydrogen sulfide => Acetate + L-cysteine + H+ | cytosol | 2.5.1.47 | 760868.3.2134_5.peg | -
O-Acetyl-L-homoserine succinate-lyase (adding cysteine) | O-Acetyl-L-homoserine + L-cysteine => Acetate + L-cystathionine + H+ | cytosol | 2.5.1.48 | 760868.3.1422.peg | -
O-succinylhomoserine lyase reversible | L-cysteine + O-Succinyl-L-homoserine <=> L-cystathionine + H+ + Succinate | cytosol | 4.2.99.9 | SPAR127_RS10095 | -
O-succinylhomoserine lyase (elimination), reversible | H2O + O-Succinyl-L-homoserine <=> 2-Oxobutanoate + H+ + Ammonium + Succinate | cytosol | 4.2.99.9 | SPAR127_RS10095 | -
S-adenosylhomocysteine nucleosidase reversible | S-Adenosyl-L-homocysteine + H2O <=> Adenine + S-Ribosyl-L-homocysteine | cytosol | 3.2.2.9 | SPAR127_RS08895 and SPAR127_RS08895 | -
S-ribosylhomocysteine cleavage enzyme | S-Ribosyl-L-homocysteine => 4,5-dihydroxy-2,3-pentanedione + L-homocysteine | cytosol | 4.4.1.21 | SPAR127_RS04955 | -
homoserine O-succinyltransferase | L-homoserine + Succinyl-CoA => CoA + O-Succinyl-L-homoserine | cytosol | 2.3.1.46 | 760868.3.1474.peg | -
Serine acetyltransferase (EC 2.3.1.30) | Acetyl-CoA + L-serine => O-Acetyl-L-serine + CoA | cytosol | 2.3.1.30 | 760868.3.2010_3.peg or 760868.3.568_1.peg | -
L-Serine Ammonia-Lyase Ec:4.3.1.17 | L-serine => Ammonium + Pyruvate | cytosol | 4.3.1.17 | SPAR127_RS03865 and SPAR127_RS03870 | -

Subsystem: Methionine and cysteine metabolism